Transport, extracellular in an organism or community that the file does not name
Subsystem of bin_41 (msysbio/microbetag), a genome-scale metabolic model of an organism or community that the file does not name. It holds 30 reactions and 21 genes.
The model file names no subsystems; reactions are grouped by the subsystem or pathway that their identifiers have in BiGG, VMH, KEGG or MetaCyc, so a group may be only a fragment of its pathway.

- Acetaldehyde [extracellular space] <-> Acetaldehyde [cytosol]. Acetaldehyde reversible transport, spontaneous (no gene).
- N-Acetylneuraminate [extracellular space] + H+ [extracellular space] -> N-Acetylneuraminate [cytosol] + H+ [cytosol]. N-acetylneuraminate proton symport, encoded by SCN18_26_2_15_R1_F_scaffold_54_309666_310628__.
- Biotin [extracellular space] + H+ [extracellular space] -> Biotin [cytosol] + H+ [cytosol]. Biotin uptake, encoded by SCN18_26_2_15_R1_F_scaffold_206_29532_30134__.
- Benzoate [extracellular space] <-> Benzoate [cytosol]. Benzoate transport (diffusion), spontaneous (no gene).
- L-Cysteine [extracellular space] + H+ [extracellular space] -> L-Cysteine [cytosol] + H+ [cytosol]. L cysteine reversible transport via proton symport, encoded by SCN18_26_2_15_R1_F_scaffold_48_184080_185546__.
- ATP [cytosol] + Deoxyribose [extracellular space] + H2O [cytosol] -> ADP [cytosol] + Deoxyribose [cytosol] + H+ [cytosol] + Phosphate [cytosol]. Deoxyribose transport via ABC system, encoded by SCN18_26_2_15_R1_F_scaffold_104_146652_148163__ and SCN18_26_2_15_R1_F_scaffold_104_148144_149208__.
- Fe2+ [extracellular space] -> Fe2+ [cytosol]. Iron  II  transport, encoded by SCN18_26_2_15_R1_F_scaffold_54_94234_94743__.
- D-Glyceraldehyde [extracellular space] <-> D-Glyceraldehyde [cytosol]. Glyceraldehyde facilitated diffusion, encoded by SCN18_26_2_15_R1_F_scaffold_65_387729_388313__.
- Glycerol [cytosol] <-> Glycerol [extracellular space]. Glycerol transport via channel, encoded by SCN18_26_2_15_R1_F_scaffold_65_387729_388313__.
- Guanine [extracellular space] <-> Guanine [cytosol]. Guanine transport, encoded by SCN18_26_2_15_R1_F_scaffold_462_43297_45186__.
- H2O [extracellular space] <-> H2O [cytosol]. H2O transport via diffusion, spontaneous (no gene).
- H+ [extracellular space] + Potassium [extracellular space] -> H+ [cytosol] + Potassium [cytosol]. Potassium reversible transport  via proton symport, encoded by SCN18_26_2_15_R1_F_scaffold_159_17915_19033__.
- ATP [cytosol] + H2O [cytosol] + Maltotetraose [extracellular space] -> ADP [cytosol] + H+ [cytosol] + Maltotetraose [cytosol] + Phosphate [cytosol]. Maltotetraose transport via ABC system (EC 3.6.3), encoded by SCN18_26_2_15_R1_F_scaffold_109_129008_130471__.
- H+ [extracellular space] + Maltose [extracellular space] -> H+ [cytosol] + Maltose [cytosol]. Maltose transport in via proton symport, encoded by SCN18_26_2_15_R1_F_scaffold_54_309666_310628__.
- H+ [extracellular space] + D-Mannose [extracellular space] -> H+ [cytosol] + D-Mannose [cytosol]. D mannose transport in via proton symport, encoded by SCN18_26_2_15_R1_F_scaffold_54_309666_310628__.
- Sodium [extracellular space] -> Sodium [cytosol]. Sodium transport (uniport), encoded by SCN18_26_2_15_R1_F_scaffold_85_27995_29599__.
- H+ [extracellular space] + Sodium [cytosol] -> H+ [cytosol] + Sodium [extracellular space]. Sodium proton antiporter  HNA is 11, encoded by SCN18_26_2_15_R1_F_scaffold_194_108543_111332__ or SCN18_26_2_15_R1_F_scaffold_206_36678_38222__ or SCN18_26_2_15_R1_F_scaffold_47_90590_92380__.
- Ammonium [extracellular space] <-> Ammonium [cytosol]. Ammonia reversible transport, encoded by SCN18_26_2_15_R1_F_scaffold_65_253008_254261__.
- Protoheme [extracellular space] <-> Protoheme [cytosol]. Heme transport, encoded by SCN18_26_2_15_R1_F_scaffold_47_14778_17096__ or SCN18_26_2_15_R1_F_scaffold_65_8341_10728__.
- H+ [extracellular space] + Phosphate [extracellular space] -> H+ [cytosol] + Phosphate [cytosol]. Phosphate reversible transport via symport, encoded by SCN18_26_2_15_R1_F_scaffold_251_53211_54215__.
- H+ [extracellular space] + (R)-Pantothenate [extracellular space] -> H+ [cytosol] + (R)-Pantothenate [cytosol]. Pantothenate reversible transport via proton symport, encoded by SCN18_26_2_15_R1_F_scaffold_104_21925_24024__.
- H+ [extracellular space] + L-Proline [extracellular space] -> H+ [cytosol] + L-Proline [cytosol]. L proline reversible transport via proton symport, encoded by SCN18_26_2_15_R1_F_scaffold_206_42647_44218__.
- Ornithine [cytosol] + Putrescine [extracellular space] <-> Ornithine [extracellular space] + Putrescine [cytosol]. Putrescine/ornithine antiporter, no gene assigned.
- H+ [extracellular space] + Spermidine [cytosol] -> H+ [cytosol] + Spermidine [extracellular space]. Spermidine transport in via proton antiport, encoded by SCN18_26_2_15_R1_F_scaffold_228_84333_85658__.
- H+ [extracellular space] + Sucrose [extracellular space] -> H+ [cytosol] + Sucrose [cytosol]. Sucrose transport in via proton symport, encoded by SCN18_26_2_15_R1_F_scaffold_54_309666_310628__.
- Thymine [extracellular space] <-> Thymine [cytosol]. Thymine reversible transport via facilated diffusion, encoded by SCN18_26_2_15_R1_F_scaffold_462_43297_45186__.
- Uracil [extracellular space] <-> Uracil [cytosol]. Uracil transport via facilated diffusion, encoded by SCN18_26_2_15_R1_F_scaffold_462_43297_45186__.
Boundary reactions, extracellular space, both ways: L Arabinitol; Ethanolamine.
Boundary reactions, cytosol, both ways: N-Formimidoyl-L-glutamate.